One subsystem of KBase model GCF_001314325.1, a genome-scale metabolic model of Sphingopyxis macrogoltabida: 4 reactions and 4 genes.
The model file names no subsystems; reactions are grouped by the subsystem or pathway that their identifiers have in BiGG, VMH, KEGG or MetaCyc, so a group may be only a fragment of its pathway.

1. UTP:alpha-D-glucose-1-phosphate uridylyltransferase, EC 2.7.7.9
   UTP + Glucose-1-phosphate <=> PPi + UDP-glucose  (cytosol)
   Genes: LH19_RS01205 and LH19_RS21975

2. D-Galacturonate aldose-ketose-isomerase, EC 5.3.1.12
   D-Galacturonate <=> D-Tagaturonate  (cytosol)
   Genes: LH19_RS22720

3. D-Mannonate:NAD+ 5-oxidoreductase, EC 1.1.1.57
   NAD + D-Mannonate <=> NADH + H+ + D-Fructuronate  (cytosol)
   Genes: LH19_RS22715

4. D-glucuronate aldose-ketose-isomerase, EC 5.3.1.12
   Glucuronate <=> D-Fructuronate  (cytosol)
   Genes: LH19_RS22720

Subsystem: Pentose and glucuronate interconversions